Organism: Rattus norvegicus
Category: Metabolite Pathway / Metabolic

Summary:
A triglyceride (TG, triacylglycerol, TAG, or triacylglyceride) is an ester derived from glycerol and three fatty acids. Triglycerides are the main constituents of body fat in humans and other animals, as well as vegetable fat. They are also present in the blood to enable the bidirectional transference of adipose fat and blood glucose from the liver, and are a major component of human skin oils (Wikipedia). De novo biosynthesis of triglycerides is also known as the phosphatidic acid pathway, and it is mainly associated with the liver and adipose tissue. All membrane-localized enzymes are coloured dark green in the image. First, dihydroxyacetone phosphate (or glycerone phosphate) from glycolysis is used by the cytosolic enzyme glycerol-3-phosphate dehydrogenase [NAD(+)] to synthesize sn-glycerol 3-phosphate. Second, the mitochondrial outer membrane enzyme glycerol-3-phosphate acyltransferase esterifies an acyl-group to the sn-1 position of sn-glycerol 3-phosphate to form 1-acyl-sn-glycerol 3-phosphate (lysophosphatidic acid or LPA). The next three steps are localized to the endoplasmic reticulum membrane. The enzyme 1-acyl-sn-glycerol-3-phosphate acyltransferase converts LPA into phosphatidic acid (1,2-diacyl-sn-glycerol 3-phosphate) by esterifying an acyl-group to the sn-2 position of the glycerol backbone. Next, magnesium-dependent phosphatidate phosphatase catalyzes the conversion of phosphatidic acid into diacylglycerol. Last, the enzyme diacylglycerol O-acyltransferase synthesizes triacylglycerol from diacylglycerol and a fatty acyl-CoA.

Proteins:
Glycerol-3-phosphate dehydrogenase [NAD(+)] (Gpd1l, D3ZAP9); Glycerol-3-phosphate acyltransferase 2, mitochondrial (Gpat2, D3ZI76); 1-acylglycerol-3-phosphate O-acyltransferase 1; Lipin 2; Diacylglycerol O-acyltransferase 1 (Dgat1, Q9ERM3)

Metabolites:
Coenzyme A; DG(20:5(5Z,8Z,11Z,14Z,17Z)/22:5(4Z,7Z,10Z,13Z,16Z)/0:0); Dihydroxyacetone phosphate; Eicosapentaenoyl-CoA; Glycerol 3-phosphate; Hydrogen Ion; LPA(20:5(5Z,8Z,11Z,14Z,17Z)/0:0); NAD; NADH; Osbondoyl-CoA; PA(20:5(5Z,8Z,11Z,14Z,17Z)/22:5(4Z,7Z,10Z,13Z,16Z)); Phosphate; TG(20:5(5Z,8Z,11Z,14Z,17Z)/22:5(4Z,7Z,10Z,13Z,16Z)/24:0); Tetracosanoyl-CoA; Water

Reactions and transport:
1. NADH + Dihydroxyacetone phosphate + Hydrogen Ion => NAD + Glycerol 3-phosphate; catalysed by Glycerol-3-phosphate dehydrogenase [NAD(+)], cytoplasmic (Gpd1l)
2. Eicosapentaenoyl-CoA + Glycerol 3-phosphate => Coenzyme A + LPA(20:5(5Z,8Z,11Z,14Z,17Z)/0:0); catalysed by Glycerol-3-phosphate acyltransferase 2, mitochondrial (Gpat2)
3. Transport: LPA(20:5(5Z,8Z,11Z,14Z,17Z)/0:0) [Mitochondrial Outer Membrane] => LPA(20:5(5Z,8Z,11Z,14Z,17Z)/0:0) [Endoplasmic Reticulum Membrane]
4. Osbondoyl-CoA + LPA(20:5(5Z,8Z,11Z,14Z,17Z)/0:0) => Coenzyme A + PA(20:5(5Z,8Z,11Z,14Z,17Z)/22:5(4Z,7Z,10Z,13Z,16Z)); catalysed by 1-acylglycerol-3-phosphate O-acyltransferase 1
5. PA(20:5(5Z,8Z,11Z,14Z,17Z)/22:5(4Z,7Z,10Z,13Z,16Z)) + Water => DG(20:5(5Z,8Z,11Z,14Z,17Z)/22:5(4Z,7Z,10Z,13Z,16Z)/0:0) + Phosphate; catalysed by Lipin 2
6. Tetracosanoyl-CoA + DG(20:5(5Z,8Z,11Z,14Z,17Z)/22:5(4Z,7Z,10Z,13Z,16Z)/0:0) => Coenzyme A + TG(20:5(5Z,8Z,11Z,14Z,17Z)/22:5(4Z,7Z,10Z,13Z,16Z)/24:0); catalysed by Diacylglycerol O-acyltransferase (Dgat1)

Linked pathways:
Glycolysis via Dihydroxyacetone phosphate

References:
PMID 15057822, PMID 22673903

Pathway: De Novo Triacylglycerol Biosynthesis TG(20:5(5Z,8Z,11Z,14Z,17Z)/22:5(4Z,7Z,10Z,13Z,16Z)/24:0) (SMP0092248, PW093269)